Biosynthesis of siderophore group nonribosomal peptides in Escherichia coli APEC O78
Subsystem of Path2Models BMID000000142814, a genome-scale metabolic model of Escherichia coli APEC O78. It holds 3 reactions and 4 genes.
The model assigns no subsystems; reactions are grouped by the KEGG pathway of their KEGG reaction, so a group may be only a fragment of its pathway. Arrows are two-way because the pipeline did not curate directions.

1. chorismate hydroxymutase (MNXR3070_i), EC 5.4.4.2, 5.4.99.6
   chorismate(2-) <=> isochorismate(2-)  (intracellular)
   Genes: APECO78_06545 or APECO78_15150

2. Isochorismate pyruvate-hydrolase (MNXR3071_i), EC 3.3.2.1
   H2O + isochorismate(2-) <=> 2,3-dihydroxy-2,3-dihydrobenzoate + pyruvate  (intracellular)
   Genes: APECO78_06555

3. 2,3-dihydro-2,3-dihydroxybenzoate:NAD+ oxidoreductase (MNXR1542_i), EC 1.3.1.28
   H(+) + NADH(2-) + 2,3-dihydroxybenzoate <=> 2,3-dihydroxy-2,3-dihydrobenzoate + NAD(+)  (intracellular)
   Genes: APECO78_06560

Genes: APECO78_06545, APECO78_15150, APECO78_06560, APECO78_06555